# Cardiolipin Biosynthesis CL(16:0/i-16:0/i-18:0/21:0) (SMP0283009)

Organism: Mus musculus
Category: Metabolite Pathway / Metabolic

## Summary
Cardiolipin (CL) is an important component of the inner mitochondrial membrane where it constitutes about 20% of the total lipid composition. It is essential for the optimal function of numerous enzymes that are involved in mitochondrial energy metabolism (Wikipedia). Cardiolipin biosynthesis occurs mainly in the mitochondria, but there also exists an alternative synthesis route for CDP-diacylglycerol that takes place in the endoplasmic reticulum. This second route may supplement this pathway. All membrane-localized enzymes are coloured dark green in the image. First, dihydroxyacetone phosphate (or glycerone phosphate) from glycolysis is used by the cytosolic enzyme glycerol-3-phosphate dehydrogenase [NAD(+)] to synthesize sn-glycerol 3-phosphate. Second, the mitochondrial outer membrane enzyme glycerol-3-phosphate acyltransferase esterifies an acyl-group to the sn-1 position of sn-glycerol 3-phosphate to form 1-acyl-sn-glycerol 3-phosphate (lysophosphatidic acid or LPA). Third, the enzyme 1-acyl-sn-glycerol-3-phosphate acyltransferase converts LPA into phosphatidic acid (PA or 1,2-diacyl-sn-glycerol 3-phosphate) by esterifying an acyl-group to the sn-2 position of the glycerol backbone. PA is then transferred to the inner mitochondrial membrane to continue cardiolipin synthesis. Fourth, magnesium-dependent phosphatidate cytidylyltransferase catalyzes the conversion of PA into CDP-diacylglycerol. Fifth, CDP-diacylglycerol--glycerol-3-phosphate 3-phosphatidyltransferase synthesizes phosphatidylglycerophosphate (PGP). Sixth, phosphatidylglycerophosphatase and protein-tyrosine phosphatase dephosphorylates PGP to form phosphatidylglycerol (PG). Last, cardiolipin synthase catalyzes the synthesis of cardiolipin by transferring a phosphatidyl group from a second CDP-diacylglycerol to PG. It requires a divalent metal cation cofactor.

## References
PMID 3027100, PMID 3755721, PMID 3015943, PMID 1721057, PMID 16682971, PMID 16141072